Pathway: Sulfur cycle - Gimesia alba
KEGG pathway gaz01320
Organism: Gimesia alba (Prokaryotes > Bacteria > Planctomycetota > Gimesia)
Projected from a reference pathway through KEGG orthologs, so not all of it need apply to this organism.
Only part of this genome's gene assignments is listed here.
Class: Pathway map

[Assimilatory sulfate reduction, sulfate => H2S (module M00176, complete in this genome)]
1) Sulfate => Adenylyl sulfate. ATP + Sulfate <=> Diphosphate + Adenylyl sulfate (R00529, EC 2.7.7.4). Catalysed by sulfate adenylyltransferase: sat (Pan241w_33910).
2) Adenylyl sulfate => 3'-Phosphoadenylyl sulfate. ATP + Adenylyl sulfate <=> ADP + 3'-Phosphoadenylyl sulfate (R00509, EC 2.7.1.25). Catalysed by adenylylsulfate kinase: cysC (Pan241w_46610).
3) 3'-Phosphoadenylyl sulfate => Sulfite. Thioredoxin + 3'-Phosphoadenylyl sulfate <=> Thioredoxin disulfide + Sulfite + Adenosine 3',5'-bisphosphate (R02021, EC 1.8.4.8). Catalysed by phosphoadenosine phosphosulfate reductase: cysH (Pan241w_40730).
4) Sulfite => Hydrogen sulfide. Hydrogen sulfide + 6 Oxidized ferredoxin + 3 H2O <=> Sulfite + 6 Reduced ferredoxin + 6 H+ (R00859, EC 1.8.7.1). Catalysed by sulfite reductase (ferredoxin): sir (Pan241w_40590).

[Further reactions]
Thiosulfate => Tetrathionate. 2 Thiosulfate + 2 Ferricytochrome c <=> Tetrathionate + 2 Ferrocytochrome c (R00029, EC 1.8.2.2). Catalysed by thiosulfate dehydrogenase: soxA_2 (Pan241w_30950).
Hydrogen sulfide => L-Cysteine. O-Acetyl-L-serine + Hydrogen sulfide <=> L-Cysteine + Acetate (R00897, EC 2.5.1.47). Catalysed by cysteine synthase: cysK (Pan241w_59560).

[Modules complete in this genome]
Cysteine biosynthesis, serine => cysteine (M00021)
Assimilatory sulfate reduction, sulfate => H2S (M00176)
